One subsystem of AGORA2 Lactobacillus ruminis ATCC 27782, a genome-scale metabolic model of Lactobacillus ruminis ATCC 27782, version 2.01: 4 reactions and 2 genes.
Reactions are grouped by the subsystem they have in other AGORA2 strains.

- CMP-N-acetyl-beta-neuraminate(2-) + alpha-N-acetylneuraminosyl-(2->3)-beta-D-galactosyl-(1->4)-beta-D-glucosylceramide(1-) ⇌ CMP + GD3 + H+ in the cytoplasm. CMP-N-acetylneuraminate:alpha-N-acetylneuraminyl-2,3-beta-D-galactoside alpha-2,8-N-acetylneuraminyltransferase, encoded by LRC_RS04495.
- alpha-N-Acetylneuraminyl-2,3-beta-D-galactosyl-R + CMP-N-acetyl-beta-neuraminate(2-) ⇌ alpha-N-Acetylneuraminyl-2,8-alpha-N-acetylneuraminyl-2,3-beta-D- galactosyl-R + CMP + H+ in the cytoplasm. CMP-N-acetylneuraminate:alpha-N-acetylneuraminyl-2,3-beta-D-galactoside alpha-2,8-N-acetylneuraminyltransferase, encoded by LRC_RS04495.
- N-acetylneuraminate + GT1b ⇌ GQ1 + H2O in the cytoplasm. Acylneuraminyl hydrolase, encoded by LRC_RS01180.
- N-acetylneuraminate + D-galactosyl-N-acylsphingosine + H+ ⇌ N-Acetylneuraminyl-Galactosylceramide + H2O in the cytoplasm. Acylneuraminyl hydrolase, encoded by LRC_RS01180.

Genes: LRC_RS04495, LRC_RS01180

Subsystem: N-glycan degradation